CfelisWinnie (maureencarey/paradigm): Lipid & Cell Wall Metabolism
Organism: an organism or community that the file does not name
3 reactions and 2 genes.
The model file names no subsystems; reactions are grouped by the subsystem or pathway that their identifiers have in BiGG, VMH, KEGG or MetaCyc, so a group may be only a fragment of its pathway.

1. GRTT2
   3-hydroxy-geranyl diphsophate + Isopentenyl diphosphate → 3-hydroxy-farnesyl diphosphate + Diphosphate  (cytosol)
   Genes: CF004034.mRNA-p1 [CF004034_._mRNA-p1]

2. FRTT2
   3-hydroxy-farnesyl diphosphate + Isopentenyl diphosphate → 3-hydroxy-geranylgeranyl diphosphate + Diphosphate  (cytosol)
   Genes: CF004034.mRNA-p1 [CF004034_._mRNA-p1]

3. CDP-Diacylglycerol synthetase (Saureus) (DASYN_SA)
   CTP + H+ + 0.02 Phosphatidate (Saureus) → 0.02 CDPdiacylglycerol (Saureus) + Diphosphate  (cytosol)
   Genes: CF002565.mRNA-p1 [CF002565_._mRNA-p1]